Biosynthesis of cofactors - Sulfuriroseicoccus oceanibius
KEGG pathway soa01240
Organism: Sulfuriroseicoccus oceanibius (Prokaryotes > Bacteria > Verrucomicrobiota > Sulfuriroseicoccus)
Genes are placed on KEGG's reference pathway by orthology. The organism may not use every step.
Class: Pathway map

Pyrimidine ribonucleotide biosynthesis, UMP => UDP/UTP,CDP/CTP (module M00052, complete in this genome):
1) UMP <=> UDP. ATP + UMP <=> ADP + UDP (R00158, EC 2.7.4.22). Catalysed by uridylate kinase: G3M56_001600.
2) UDP <=> UTP. ATP + UDP <=> ADP + UTP (R00156, EC 2.7.4.6). Catalysed by nucleoside-diphosphate kinase: ndk (G3M56_013270).
3) UTP => CTP. ATP + UTP + Ammonia <=> ADP + Orthophosphate + CTP (R00571, EC 6.3.4.2). Catalysed by CTP synthase: G3M56_012610. Alternatively: ATP + UTP + L-Glutamine + H2O <=> ADP + Orthophosphate + CTP + L-Glutamate (R00573, EC 6.3.4.2). Catalysed by CTP synthase: G3M56_012610.
4) CTP <=> CDP. ATP + CDP <=> ADP + CTP (R00570, EC 2.7.4.6). Catalysed by nucleoside-diphosphate kinase: ndk.

NAD biosynthesis, aspartate => quinolinate => NAD (module M00115, complete in this genome):
1) L-Aspartate => Iminoaspartate. L-Aspartate + Oxygen <=> Iminoaspartate + Hydrogen peroxide (R00481, EC 1.4.3.16). Catalysed by L-aspartate oxidase: nadB (G3M56_001060).
2) Iminoaspartate => Quinolinate. Quinolinate + 2 H2O + Orthophosphate <=> Iminoaspartate + Glycerone phosphate (R04292, EC 2.5.1.72). Catalysed by quinolinate synthase: nadA (G3M56_004505).
3) Quinolinate => Nicotinate D-ribonucleotide. Nicotinate D-ribonucleotide + Diphosphate + CO2 <=> Quinolinate + 5-Phospho-alpha-D-ribose 1-diphosphate (R03348, EC 2.4.2.19). Catalysed by nicotinate-nucleotide pyrophosphorylase (carboxylating): nadC (G3M56_001485).
4) Nicotinate D-ribonucleotide => Deamino-NAD+. ATP + Nicotinate D-ribonucleotide <=> Diphosphate + Deamino-NAD+ (R03005, EC 2.7.7.18). Catalysed by nicotinate-nucleotide adenylyltransferase: nadD (G3M56_007470).
5) Deamino-NAD+ => NAD+. ATP + Deamino-NAD+ + L-Glutamine + H2O <=> AMP + Diphosphate + NAD+ + L-Glutamate (R00257, EC 6.3.5.1). Catalysed by NAD+ synthase (glutamine-hydrolysing): G3M56_007610.

Coenzyme A biosynthesis, pantothenate => CoA (module M00120, complete in this genome):
1) Pantothenate => D-4'-Phosphopantothenate. ATP + Pantothenate <=> ADP + D-4'-Phosphopantothenate (R03018, EC 2.7.1.33). Catalysed by type III pantothenate kinase: G3M56_002150.
2) D-4'-Phosphopantothenate => (R)-4'-Phosphopantothenoyl-L-cysteine. CTP + D-4'-Phosphopantothenate + L-Cysteine <=> CMP + Diphosphate + (R)-4'-Phosphopantothenoyl-L-cysteine (R04231, EC 6.3.2.5). Catalysed by phosphopantothenoylcysteine decarboxylase / phosphopantothenate---cysteine ligase: G3M56_002950.
3) (R)-4'-Phosphopantothenoyl-L-cysteine => Pantetheine 4'-phosphate. (R)-4'-Phosphopantothenoyl-L-cysteine <=> Pantetheine 4'-phosphate + CO2 (R03269, EC 4.1.1.36). Catalysed by phosphopantothenoylcysteine decarboxylase / phosphopantothenate---cysteine ligase: G3M56_002950.
4) Pantetheine 4'-phosphate => Dephospho-CoA. ATP + Pantetheine 4'-phosphate <=> Diphosphate + Dephospho-CoA (R03035, EC 2.7.7.3). Catalysed by pantetheine-phosphate adenylyltransferase: coaD (G3M56_006990).
5) Dephospho-CoA => CoA. ATP + Dephospho-CoA <=> ADP + CoA (R00130, EC 2.7.1.24). Catalysed by dephospho-CoA kinase: coaE (G3M56_011570).

Adenine ribonucleotide biosynthesis, IMP => ADP,ATP (module M00049, complete in this genome):
1) IMP => N6-(1,2-Dicarboxyethyl)-AMP. GTP + IMP + L-Aspartate <=> GDP + Orthophosphate + N6-(1,2-Dicarboxyethyl)-AMP (R01135, EC 6.3.4.4). Catalysed by adenylosuccinate synthase: G3M56_010855.
2) N6-(1,2-Dicarboxyethyl)-AMP => AMP. N6-(1,2-Dicarboxyethyl)-AMP <=> Fumarate + AMP (R01083, EC 4.3.2.2). Catalysed by adenylosuccinate lyase: G3M56_000355.
3) AMP => ADP. ATP + AMP <=> 2 ADP (R00127, EC 2.7.4.3). Catalysed by adenylate kinase: G3M56_000160, G3M56_003115.
4) ADP => ATP. ATP + NDP <=> ADP + Nucleoside triphosphate (R00331, EC 2.7.4.6). Catalysed by nucleoside-diphosphate kinase: ndk.

C1-unit interconversion, prokaryotes (module M00140, complete in this genome):
1) Tetrahydrofolate => 5,10-Methylenetetrahydrofolate. 5,10-Methylenetetrahydrofolate + Glycine + H2O <=> Tetrahydrofolate + L-Serine (R00945, EC 2.1.2.1). Catalysed by glycine hydroxymethyltransferase: rpiB (G3M56_007640).
2) 5,10-Methylenetetrahydrofolate <=> 5,10-Methenyltetrahydrofolate. 5,10-Methylenetetrahydrofolate + NADP+ <=> 5,10-Methenyltetrahydrofolate + NADPH (R01220, EC 1.5.1.5). Catalysed by methylenetetrahydrofolate dehydrogenase (NADP+) / methenyltetrahydrofolate cyclohydrolase: folD (G3M56_008465).
3) 5,10-Methenyltetrahydrofolate <=> 10-Formyltetrahydrofolate. 5,10-Methenyltetrahydrofolate + H2O <=> 10-Formyltetrahydrofolate + H+ (R01655, EC 3.5.4.9). Catalysed by methylenetetrahydrofolate dehydrogenase (NADP+) / methenyltetrahydrofolate cyclohydrolase: folD.
4) 10-Formyltetrahydrofolate => Tetrahydrofolate. Tetrahydrofolate + Formate + ATP <=> ADP + Orthophosphate + 10-Formyltetrahydrofolate (R00943, EC 6.3.4.3). Catalysed by formate--tetrahydrofolate ligase: G3M56_001125.

Lipoic acid biosynthesis, plants and bacteria, octanoyl-ACP => dihydrolipoyl-E2/H (module M00881, complete in this genome):
1) Octanoyl-[acp] => [Lipoyl-carrier protein E2]-N6-octanoyl-L-lysine. Octanoyl-[acp] + Lipoyl-carrier protein E2 <=> [Lipoyl-carrier protein E2]-N6-octanoyl-L-lysine + Acyl-carrier protein (R12427, EC 2.3.1.181). Catalysed by lipoyl(octanoyl) transferase: lipB (G3M56_008525).
2) [Lipoyl-carrier protein E2]-N6-octanoyl-L-lysine => Enzyme N6-(dihydrolipoyl)lysine. [Lipoyl-carrier protein E2]-N6-octanoyl-L-lysine + [Fe-S] cluster scaffold protein carrying a [4Fe-4S]2+ cluster + 2 S-Adenosyl-L-methionine + 2 Reduced [2Fe-2S] ferredoxin + 8 H+ <=> Enzyme N6-(dihydrolipoyl)lysine + [Fe-S] cluster scaffold protein + 2 Hydrogen sulfide + 4 Fe2+ + 2 L-Methionine + 2 5'-Deoxyadenosine + 2 Oxidized [2Fe-2S] ferredoxin (R12423, EC 2.8.1.8). Catalysed by lipoyl synthase: lipA (G3M56_008655).
3) From the substrate of step 1: Octanoyl-[acp] => [Glycine cleavage system H]-N6-octanoyl-L-lysine. Octanoyl-[acp] + Glycine cleavage system H <=> [Glycine cleavage system H]-N6-octanoyl-L-lysine + Acyl-carrier protein (R12428, EC 2.3.1.181). Catalysed by lipoyl(octanoyl) transferase: lipB; lipoyl(octanoyl) transferase: G3M56_012275.
4) [Glycine cleavage system H]-N6-octanoyl-L-lysine => Dihydrolipoylprotein. [Glycine cleavage system H]-N6-octanoyl-L-lysine + [Fe-S] cluster scaffold protein carrying a [4Fe-4S]2+ cluster + 2 S-Adenosyl-L-methionine + 2 Reduced [2Fe-2S] ferredoxin + 8 H+ <=> Dihydrolipoylprotein + [Fe-S] cluster scaffold protein + 2 Hydrogen sulfide + 4 Fe2+ + 2 L-Methionine + 2 5'-Deoxyadenosine + 2 Oxidized [2Fe-2S] ferredoxin (R12424, EC 2.8.1.8). Catalysed by lipoyl synthase: lipA.

Riboflavin biosynthesis, plants and bacteria, GTP => riboflavin/FMN/FAD (module M00125, partly present):
1) GTP => 2,5-Diamino-6-(5-phospho-D-ribosylamino)pyrimidin-4(3H)-one. GTP + 4 H2O <=> Formate + 2,5-Diamino-6-(5-phospho-D-ribosylamino)pyrimidin-4(3H)-one + 2 Orthophosphate (R00425, EC 3.5.4.25). Catalysed by 3,4-dihydroxy 2-butanone 4-phosphate synthase / GTP cyclohydrolase II: G3M56_007030.
2) 2,5-Diamino-6-(5-phospho-D-ribosylamino)pyrimidin-4(3H)-one => 5-Amino-6-(5'-phosphoribosylamino)uracil. 2,5-Diamino-6-(5-phospho-D-ribosylamino)pyrimidin-4(3H)-one + H2O <=> 5-Amino-6-(5'-phosphoribosylamino)uracil + Ammonia (R03459, EC 3.5.4.26). Catalysed by diaminohydroxyphosphoribosylaminopyrimidine deaminase / 5-amino-6-(5-phosphoribosylamino)uracil reductase: ribD (G3M56_003390).
3) 5-Amino-6-(5'-phosphoribosylamino)uracil => 5-Amino-6-(5'-phospho-D-ribitylamino)uracil. 5-Amino-6-(5'-phospho-D-ribitylamino)uracil + NADP+ <=> 5-Amino-6-(5'-phosphoribosylamino)uracil + NADPH + H+ (R03458, EC 1.1.1.193). Catalysed by diaminohydroxyphosphoribosylaminopyrimidine deaminase / 5-amino-6-(5-phosphoribosylamino)uracil reductase: ribD.
4) 5-Amino-6-(5'-phospho-D-ribitylamino)uracil => 5-Amino-6-(1-D-ribitylamino)uracil. Reaction R07280. No gene is listed for this step.
5) New starting compound: D-Ribulose 5-phosphate => L-3,4-Dihydroxybutan-2-one 4-phosphate. D-Ribulose 5-phosphate <=> L-3,4-Dihydroxybutan-2-one 4-phosphate + Formate (R07281, EC 4.1.99.12). Catalysed by 3,4-dihydroxy 2-butanone 4-phosphate synthase / GTP cyclohydrolase II: G3M56_007030.
6) 5-Amino-6-(1-D-ribitylamino)uracil + L-3,4-Dihydroxybutan-2-one 4-phosphate => 6,7-Dimethyl-8-(D-ribityl)lumazine. 5-Amino-6-(1-D-ribitylamino)uracil + L-3,4-Dihydroxybutan-2-one 4-phosphate <=> 6,7-Dimethyl-8-(D-ribityl)lumazine + 2 H2O + Orthophosphate (R04457, EC 2.5.1.78). Catalysed by 6,7-dimethyl-8-ribityllumazine synthase: ribH (G3M56_007830).
7) 6,7-Dimethyl-8-(D-ribityl)lumazine => Riboflavin. 2 6,7-Dimethyl-8-(D-ribityl)lumazine <=> Riboflavin + 5-Amino-6-(1-D-ribitylamino)uracil (R00066, EC 2.5.1.9). Catalysed by riboflavin synthase: G3M56_006865.
8) Riboflavin => FMN. ATP + Riboflavin <=> ADP + FMN (R00549, EC 2.7.1.26). Catalysed by riboflavin kinase / FMN adenylyltransferase: G3M56_012790.
9) FMN => FAD. ATP + FMN <=> Diphosphate + FAD (R00161, EC 2.7.7.2). Catalysed by riboflavin kinase / FMN adenylyltransferase: G3M56_012790.

Menaquinone biosynthesis, chorismate (+ polyprenyl-PP) => menaquinol (module M00116, partly present):
1) Chorismate <=> Isochorismate (R01717, EC 5.4.4.2). Catalysed by menaquinone-specific isochorismate synthase: G3M56_011530.
2) Isochorismate => 2-Succinyl-5-enolpyruvyl-6-hydroxy-3-cyclohexene-1-carboxylate. Isochorismate + 2-Oxoglutarate <=> 2-Succinyl-5-enolpyruvyl-6-hydroxy-3-cyclohexene-1-carboxylate + CO2 (R08165, EC 2.2.1.9). Catalysed by 2-succinyl-5-enolpyruvyl-6-hydroxy-3-cyclohexene-1-carboxylate synthase: menD (G3M56_005835).
3) 2-Succinyl-5-enolpyruvyl-6-hydroxy-3-cyclohexene-1-carboxylate => (1R,6R)-6-Hydroxy-2-succinylcyclohexa-2,4-diene-1-carboxylate. 2-Succinyl-5-enolpyruvyl-6-hydroxy-3-cyclohexene-1-carboxylate <=> (1R,6R)-6-Hydroxy-2-succinylcyclohexa-2,4-diene-1-carboxylate + Pyruvate (R08166, EC 4.2.99.20). Catalysed by 2-succinyl-6-hydroxy-2,4-cyclohexadiene-1-carboxylate synthase: G3M56_005840.
4) (1R,6R)-6-Hydroxy-2-succinylcyclohexa-2,4-diene-1-carboxylate => 2-Succinylbenzoate. 2-Succinylbenzoate + H2O <=> (1R,6R)-6-Hydroxy-2-succinylcyclohexa-2,4-diene-1-carboxylate (R04031, EC 4.2.1.113). Catalysed by o-succinylbenzoate synthase: G3M56_005875.
5) 2-Succinylbenzoate => 2-Succinylbenzoyl-CoA. ATP + 2-Succinylbenzoate + CoA <=> AMP + Diphosphate + 2-Succinylbenzoyl-CoA (R04030, EC 6.2.1.26). Catalysed by o-succinylbenzoate---CoA ligase: G3M56_005880.
6) 2-Succinylbenzoyl-CoA => 1,4-Dihydroxy-2-naphthoyl-CoA. 2-Succinylbenzoyl-CoA <=> 1,4-Dihydroxy-2-naphthoyl-CoA + H2O (R07263, EC 4.1.3.36). Catalysed by naphthoate synthase: G3M56_013785.
7) 1,4-Dihydroxy-2-naphthoyl-CoA => 1,4-Dihydroxy-2-naphthoate. Reaction R07262. No gene is listed for this step.
8) 1,4-Dihydroxy-2-naphthoate + all-trans-Polyprenyl diphosphate => Demethylmenaquinol. all-trans-Polyprenyl diphosphate + 1,4-Dihydroxy-2-naphthoate <=> Demethylmenaquinol + Diphosphate + CO2 (R10757, EC 2.5.1.74). Catalysed by 1,4-dihydroxy-2-naphthoate polyprenyltransferase: menA (G3M56_005845).
9) Demethylmenaquinol => Menaquinol. Demethylmenaquinol + S-Adenosyl-L-methionine <=> Menaquinol + S-Adenosyl-L-homocysteine (R09736, EC 2.1.1.163). Catalysed by demethylmenaquinone methyltransferase / 2-methoxy-6-polyprenyl-1,4-benzoquinol methylase: G3M56_006630.

Thiamine biosynthesis, prokaryotes, AIR (+ DXP/tyrosine) => TMP/TPP (module M00127, partly present):
1) Sulfur-carrier protein => Adenylyl-[sulfur-carrier protein]. Reaction R07459. No gene is listed for this step.
2) Adenylyl-[sulfur-carrier protein] => Thiocarboxy-[sulfur-carrier protein]. Reaction R07461. No gene is listed for this step.
3) New starting compound: L-Tyrosine => Iminoglycine. L-Tyrosine + S-Adenosyl-L-methionine + Reduced acceptor <=> Iminoglycine + 4-Cresol + 5'-Deoxyadenosine + L-Methionine + Acceptor (R10246, EC 4.1.99.19). Catalysed by 2-iminoacetate synthase: thiH (G3M56_007785).
4) 1-Deoxy-D-xylulose 5-phosphate + Iminoglycine + Thiocarboxy-[sulfur-carrier protein] => 2-[(2R,5Z)-2-Carboxy-4-methylthiazol-5(2H)-ylidene]ethyl phosphate. 1-Deoxy-D-xylulose 5-phosphate + Iminoglycine + Thiocarboxy-[sulfur-carrier protein] <=> 2-[(2R,5Z)-2-Carboxy-4-methylthiazol-5(2H)-ylidene]ethyl phosphate + Sulfur-carrier protein + 2 H2O (R10247, EC 2.8.1.10). Catalysed by thiazole synthase: G3M56_007795.
5) 2-[(2R,5Z)-2-Carboxy-4-methylthiazol-5(2H)-ylidene]ethyl phosphate => 2-(2-Carboxy-4-methylthiazol-5-yl)ethyl phosphate. Reaction R09977. No gene is listed for this step.
6) New starting compound: Aminoimidazole ribotide => 4-Amino-2-methyl-5-(phosphooxymethyl)pyrimidine. Aminoimidazole ribotide + S-Adenosyl-L-methionine <=> 4-Amino-2-methyl-5-(phosphooxymethyl)pyrimidine + 5'-Deoxyadenosine + L-Methionine + Formate + CO (R03472, EC 4.1.99.17). Catalysed by phosphomethylpyrimidine synthase: thiC (G3M56_011650).
7) 4-Amino-2-methyl-5-(phosphooxymethyl)pyrimidine => 4-Amino-5-hydroxymethyl-2-methylpyrimidine diphosphate. ATP + 4-Amino-2-methyl-5-(phosphooxymethyl)pyrimidine <=> ADP + 4-Amino-5-hydroxymethyl-2-methylpyrimidine diphosphate (R04509, EC 2.7.4.7). Catalysed by hydroxymethylpyrimidine/phosphomethylpyrimidine kinase: thiD (G3M56_010185).
8) 4-Amino-5-hydroxymethyl-2-methylpyrimidine diphosphate + 2-(2-Carboxy-4-methylthiazol-5-yl)ethyl phosphate => Thiamin monophosphate. 4-Amino-5-hydroxymethyl-2-methylpyrimidine diphosphate + 2-(2-Carboxy-4-methylthiazol-5-yl)ethyl phosphate <=> Thiamin monophosphate + Diphosphate + CO2 (R10712, EC 2.5.1.3). Catalysed by thiamine-phosphate pyrophosphorylase: thiE (G3M56_013995).
9) Thiamin monophosphate => Thiamin diphosphate. ATP + Thiamin monophosphate <=> ADP + Thiamin diphosphate (R00617, EC 2.7.4.16). Catalysed by thiamine-monophosphate kinase: thiL (G3M56_001805).

De novo pyrimidine biosynthesis, glutamine (+ PRPP) => UMP (module M00051, partly present):
1) L-Glutamine => Carbamoyl phosphate. 2 ATP + L-Glutamine + HCO3- + H2O <=> 2 ADP + Orthophosphate + L-Glutamate + Carbamoyl phosphate (R00575, EC 6.3.5.5). Catalysed by carbamoyl-phosphate synthase large subunit: carB (G3M56_001920); carbamoyl-phosphate synthase small subunit: carA (G3M56_010845).
2) Carbamoyl phosphate => N-Carbamoyl-L-aspartate. Carbamoyl phosphate + L-Aspartate <=> Orthophosphate + N-Carbamoyl-L-aspartate (R01397, EC 2.1.3.2). Catalysed by aspartate carbamoyltransferase catalytic subunit: G3M56_012265.
3) N-Carbamoyl-L-aspartate => (S)-Dihydroorotate. (S)-Dihydroorotate + H2O <=> N-Carbamoyl-L-aspartate (R01993, EC 3.5.2.3). Catalysed by dihydroorotase: pyrC (G3M56_006310), G3M56_012260.
4) (S)-Dihydroorotate => Orotate. (S)-Dihydroorotate + Quinone <=> Orotate + Hydroquinone (R01868, EC 1.3.5.2). Catalysed by dihydroorotate dehydrogenase: G3M56_011285.
5) Orotate + 5-Phospho-alpha-D-ribose 1-diphosphate => Orotidine 5'-phosphate. Orotidine 5'-phosphate + Diphosphate <=> Orotate + 5-Phospho-alpha-D-ribose 1-diphosphate (R01870, EC 2.4.2.10). Catalysed by orotate phosphoribosyltransferase: G3M56_010715.
6) Orotidine 5'-phosphate => UMP. Orotidine 5'-phosphate <=> UMP + CO2 (R00965, EC 4.1.1.23). Catalysed by orotidine-5'-phosphate decarboxylase: pyrF (G3M56_010720).

Heme biosynthesis, plants and bacteria, glutamate => heme (module M00121, partly present):
1) L-Glutamate => L-Glutamyl-tRNA(Glu). tRNA(Glu) + L-Glutamate + ATP <=> L-Glutamyl-tRNA(Glu) + Diphosphate + AMP (R05578, EC 6.1.1.17). Catalysed by glutamyl-tRNA synthetase: G3M56_005470.
2) L-Glutamyl-tRNA(Glu) => (S)-4-Amino-5-oxopentanoate. L-Glutamyl-tRNA(Glu) + NADPH + H+ <=> (S)-4-Amino-5-oxopentanoate + tRNA(Glu) + NADP+ (R04109, EC 1.2.1.70). Catalysed by glutamyl-tRNA reductase: G3M56_010620.
3) (S)-4-Amino-5-oxopentanoate => 5-Aminolevulinate. 5-Aminolevulinate <=> (S)-4-Amino-5-oxopentanoate (R02272, EC 5.4.3.8). Catalysed by glutamate-1-semialdehyde 2,1-aminomutase: hemL (G3M56_001415).
4) 5-Aminolevulinate => Porphobilinogen. 2 5-Aminolevulinate <=> Porphobilinogen + 2 H2O (R00036, EC 4.2.1.24). Catalysed by porphobilinogen synthase: hemB (G3M56_002285).
5) Porphobilinogen => Hydroxymethylbilane. 4 Porphobilinogen + H2O <=> Hydroxymethylbilane + 4 Ammonia (R00084, EC 2.5.1.61). Catalysed by hydroxymethylbilane synthase: hemC (G3M56_010615).
6) Hydroxymethylbilane => Uroporphyrinogen III. Hydroxymethylbilane <=> Uroporphyrinogen III + H2O (R03165, EC 4.2.1.75). Catalysed by uroporphyrinogen III methyltransferase / synthase: cobA (G3M56_010610).
7) Uroporphyrinogen III => Coproporphyrinogen III. Reaction R03197. No gene is listed for this step.
8) Coproporphyrinogen III => Protoporphyrinogen IX. Reaction R03220 or R06895. No gene is listed for this step.
9) Protoporphyrinogen IX => Protoporphyrin. Reaction R03222 or R09489 or R12605. No gene is listed for this step.
10) Protoporphyrin => Heme. Reaction R00310. No gene is listed for this step.

Pantothenate biosynthesis, valine/L-aspartate => pantothenate (module M00119, partly present):
1) L-Valine <=> 3-Methyl-2-oxobutanoic acid. L-Valine + 2-Oxoglutarate <=> 3-Methyl-2-oxobutanoic acid + L-Glutamate (R01214, EC 2.6.1.42). Catalysed by branched-chain amino acid aminotransferase: G3M56_010735, ilvE (G3M56_013630).
2) 3-Methyl-2-oxobutanoic acid => 2-Dehydropantoate. 5,10-Methylenetetrahydrofolate + 3-Methyl-2-oxobutanoic acid + H2O <=> Tetrahydrofolate + 2-Dehydropantoate (R01226, EC 2.1.2.11). Catalysed by 3-methyl-2-oxobutanoate hydroxymethyltransferase: panB (G3M56_009070).
3) 2-Dehydropantoate => (R)-Pantoate. Reaction R02472. No gene is listed for this step.
4) New starting compound: L-Aspartate => beta-Alanine. L-Aspartate <=> beta-Alanine + CO2 (R00489, EC 4.1.1.11). Catalysed by aspartate 1-decarboxylase: G3M56_008680.
5) (R)-Pantoate + beta-Alanine => Pantothenate. ATP + (R)-Pantoate + beta-Alanine <=> AMP + Diphosphate + Pantothenate (R02473, EC 6.3.2.1). Catalysed by pantoate--beta-alanine ligase: G3M56_000285.

Molybdenum cofactor biosynthesis, GTP => molybdenum cofactor (module M00880, partly present):
1) GTP => (8S)-3',8-Cyclo-7,8-dihydroguanosine 5'-triphosphate. GTP + S-Adenosyl-L-methionine + Reduced acceptor <=> (8S)-3',8-Cyclo-7,8-dihydroguanosine 5'-triphosphate + 5'-Deoxyadenosine + L-Methionine + Acceptor (R09394, EC 4.1.99.22). Catalysed by GTP 3',8-cyclase: moaA (G3M56_013450).
2) (8S)-3',8-Cyclo-7,8-dihydroguanosine 5'-triphosphate => Precursor Z. (8S)-3',8-Cyclo-7,8-dihydroguanosine 5'-triphosphate + H2O <=> Precursor Z + Diphosphate (R11372, EC 4.6.1.17). Catalysed by cyclic pyranopterin monophosphate synthase: G3M56_013375, moaC (G3M56_013380).
3) Precursor Z => Molybdopterin. Precursor Z + 2 Thiocarboxy-[sulfur-carrier protein] <=> Molybdopterin + 2 Sulfur-carrier protein (R09395, EC 2.8.1.12). Catalysed by molybdopterin synthase catalytic subunit: G3M56_013370.
4) Molybdopterin => Adenylated molybdopterin. Reaction R09726. No gene is listed for this step.
5) Adenylated molybdopterin => Molybdoenzyme molybdenum cofactor. Adenylated molybdopterin + Molybdate <=> Molybdoenzyme molybdenum cofactor + AMP + H2O (R09735, EC 2.10.1.1). Catalysed by molybdopterin molybdotransferase: G3M56_013385.

Biotin biosynthesis, pimeloyl-ACP/CoA => biotin (module M00123, partly present):
1) Pimeloyl-[acyl-carrier protein] => 8-Amino-7-oxononanoate. Reaction R10124. No gene is listed for this step.
2) New starting compound: Pimeloyl-CoA => 8-Amino-7-oxononanoate. Reaction R03210. No gene is listed for this step.
3) 8-Amino-7-oxononanoate => 7,8-Diaminononanoate. S-Adenosyl-L-methionine + 8-Amino-7-oxononanoate <=> S-Adenosyl-4-methylthio-2-oxobutanoate + 7,8-Diaminononanoate (R03231, EC 2.6.1.62). Catalysed by adenosylmethionine---8-amino-7-oxononanoate aminotransferase: bioA (G3M56_003955).
4) 7,8-Diaminononanoate => Dethiobiotin. ATP + 7,8-Diaminononanoate + CO2 <=> ADP + Orthophosphate + Dethiobiotin (R03182, EC 6.3.3.3). Catalysed by dethiobiotin synthetase: bioD (G3M56_001975).
5) Dethiobiotin => Biotin. Dethiobiotin + Sulfur donor + 2 S-Adenosyl-L-methionine + 2 e- + 2 H+ <=> Biotin + 2 L-Methionine + 2 5'-Deoxyadenosine (R01078, EC 2.8.1.6). Catalysed by biotin synthase: bioB (G3M56_004930).

Heme biosynthesis, archaea, siroheme => heme (module M00847, partly present):
1) Siroheme => 12,18-Didecarboxysiroheme. Reaction R12000. No gene is listed for this step.
2) 12,18-Didecarboxysiroheme <=> Fe-coproporphyrin III (R12001). Catalysed by Fe-coproporphyrin III synthase: G3M56_005275.
3) Fe-coproporphyrin III => Heme. Fe-coproporphyrin III + 2 S-Adenosyl-L-methionine <=> Heme + 2 CO2 + 2 5'-Deoxyadenosine + 2 L-Methionine (R12002, EC 1.3.98.6). Catalysed by AdoMet-dependent heme synthase: G3M56_005270. Alternatively: Fe-coproporphyrin III + 2 Hydrogen peroxide <=> Heme + 2 CO2 + 4 H2O (R11522, EC 1.3.98.5). Catalysed by hydrogen peroxide-dependent heme synthase: G3M56_007800.

Glutathione biosynthesis, glutamate => glutathione (module M00118, partly present):
1) L-Glutamate => gamma-L-Glutamyl-L-cysteine. ATP + L-Glutamate + L-Cysteine <=> ADP + Orthophosphate + gamma-L-Glutamyl-L-cysteine (R00894, EC 6.3.2.2). Catalysed by glutamate---cysteine ligase: gshAB (G3M56_011215).
2) gamma-L-Glutamyl-L-cysteine => Glutathione. ATP + gamma-L-Glutamyl-L-cysteine + Glycine <=> ADP + Orthophosphate + Glutathione (R00497, EC 6.3.2.3). Catalysed by glutamate---cysteine ligase / glutathione synthase: gshAB.

Further reactions:
Uroporphyrinogen III => Precorrin 2. 2 S-Adenosyl-L-methionine + Uroporphyrinogen III <=> 2 S-Adenosyl-L-homocysteine + Precorrin 2 (R03194, EC 2.1.1.107). Catalysed by uroporphyrinogen III methyltransferase / synthase: cobA.
Malonyl-[acp] methyl ester => 3-Ketoglutaryl-[acp] methyl ester. Malonyl-[acp] methyl ester + Malonyl-[acyl-carrier protein] <=> 3-Ketoglutaryl-[acp] methyl ester + CO2 + Acyl-carrier protein (R10115, EC 2.3.1.179). Catalysed by 3-oxoacyl-[acyl-carrier-protein] synthase II: fabF (G3M56_006965).
3-Ketoglutaryl-[acp] methyl ester => 3-Hydroxyglutaryl-[acp] methyl ester. 3-Ketoglutaryl-[acp] methyl ester + NADPH + H+ <=> 3-Hydroxyglutaryl-[acp] methyl ester + NADP+ (R10116, EC 1.1.1.100). Catalysed by 3-oxoacyl-[acyl-carrier protein] reductase: G3M56_006645, fabG (G3M56_010760).
Glutaryl-[acp] methyl ester => 3-Ketopimeloyl-[acp] methyl ester. Glutaryl-[acp] methyl ester + Malonyl-[acyl-carrier protein] <=> 3-Ketopimeloyl-[acp] methyl ester + CO2 + Acyl-carrier protein (R10119, EC 2.3.1.179). Catalysed by 3-oxoacyl-[acyl-carrier-protein] synthase II: fabF.
3-Ketopimeloyl-[acp] methyl ester => 3-Hydroxypimeloyl-[acp] methyl ester. 3-Ketopimeloyl-[acp] methyl ester + NADPH + H+ <=> 3-Hydroxypimeloyl-[acp] methyl ester + NADP+ (R10120, EC 1.1.1.100). Catalysed by 3-oxoacyl-[acyl-carrier protein] reductase: G3M56_006645, fabG.
2-Methoxy-6-all-trans-polyprenyl-1,4-benzoquinol => 5-Methoxy-2-methyl-3-(all-trans-polyprenyl)benzene-1,4-diol. S-Adenosyl-L-methionine + 2-Methoxy-6-all-trans-polyprenyl-1,4-benzoquinol <=> S-Adenosyl-L-homocysteine + 5-Methoxy-2-methyl-3-(all-trans-polyprenyl)benzene-1,4-diol (R09737, EC 2.1.1.201). Catalysed by demethylmenaquinone methyltransferase / 2-methoxy-6-polyprenyl-1,4-benzoquinol methylase: G3M56_006630.
Cob(II)yrinate a,c diamide => Adenosyl cobyrinate a,c diamide. 2 ATP + 2 Cob(II)yrinate a,c diamide + [Reduced NADPH---hemoprotein reductase] <=> 2 Triphosphate + 2 Adenosyl cobyrinate a,c diamide + [Oxidized NADPH---hemoprotein reductase] (R12184, EC 2.5.1.17). Catalysed by cob(I)alamin adenosyltransferase: G3M56_001590.
2,5-Diamino-6-(5-phospho-D-ribosylamino)pyrimidin-4(3H)-one => 2,5-Diamino-6-(5-phospho-D-ribitylamino)pyrimidin-4(3H)-one. 2,5-Diamino-6-(5-phospho-D-ribosylamino)pyrimidin-4(3H)-one + NADH + H+ <=> 2,5-Diamino-6-(5-phospho-D-ribitylamino)pyrimidin-4(3H)-one + NAD+ (R09375, EC 1.1.1.302). Catalysed by 2,5-diamino-6-(ribosylamino)-4(3H)-pyrimidinone 5'-phosphate reductase: G3M56_007980.
2,5-Diamino-6-(5-phospho-D-ribosylamino)pyrimidin-4(3H)-one => 2,5-Diamino-6-(5-phospho-D-ribitylamino)pyrimidin-4(3H)-one. 2,5-Diamino-6-(5-phospho-D-ribosylamino)pyrimidin-4(3H)-one + NADPH + H+ <=> 2,5-Diamino-6-(5-phospho-D-ribitylamino)pyrimidin-4(3H)-one + NADP+ (R09376, EC 1.1.1.302). Catalysed by 2,5-diamino-6-(ribosylamino)-4(3H)-pyrimidinone 5'-phosphate reductase: G3M56_007980.
D-Fructose 6-phosphate => D-Mannose 6-phosphate. D-Mannose 6-phosphate <=> D-Fructose 6-phosphate (R00772, EC 5.3.1.8). Catalysed by mannose-6-phosphate isomerase: G3M56_007990.
D-Mannose 1-phosphate => GDP-mannose. GTP + D-Mannose 1-phosphate <=> Diphosphate + GDP-mannose (R00885, EC 2.7.7.13). Catalysed by mannose-1-phosphate guanylyltransferase: G3M56_001915.
GDP-mannose <=> GDP-L-galactose (R00889, EC 5.1.3.18). Catalysed by GDP-D-mannose 3', 5'-epimerase: G3M56_003250.
6-(Hydroxymethyl)-7,8-dihydropterin => Dihydropteroate. 6-(Hydroxymethyl)-7,8-dihydropterin + 4-Aminobenzoate <=> Dihydropteroate + H2O (R03066, EC 2.5.1.15). Catalysed by dihydropteroate synthase: folP (G3M56_001010), folP (G3M56_001385).
6-Hydroxymethyl-7,8-dihydropterin diphosphate => Dihydropteroate. 6-Hydroxymethyl-7,8-dihydropterin diphosphate + 4-Aminobenzoate <=> Diphosphate + Dihydropteroate (R03067, EC 2.5.1.15). Catalysed by dihydropteroate synthase: folP.
Dihydropteroate => Dihydrofolate. ATP + Dihydropteroate + L-Glutamate <=> ADP + Orthophosphate + Dihydrofolate (R02237, EC 6.3.2.12, 6.3.2.17). Catalysed by dihydrofolate synthase / folylpolyglutamate synthase: G3M56_003975.
Dihydrofolate <=> Tetrahydrofolate. Tetrahydrofolate + NAD+ <=> Dihydrofolate + NADH + H+ (R00936, EC 1.5.1.3). Catalysed by dihydrofolate reductase: G3M56_008635.
Dihydrofolate <=> Tetrahydrofolate. Tetrahydrofolate + NADP+ <=> Dihydrofolate + NADPH + H+ (R00939, EC 1.5.1.3). Catalysed by dihydrofolate reductase: G3M56_008635.
D-Glucose 1-phosphate => UDP-glucose. UTP + D-Glucose 1-phosphate <=> Diphosphate + UDP-glucose (R00289, EC 2.7.7.9). Catalysed by UTP--glucose-1-phosphate uridylyltransferase: G3M56_006775.
UDP-glucose => UDP-glucuronate. UDP-glucose + H2O + 2 NAD+ <=> UDP-glucuronate + 2 NADH + 2 H+ (R00286, EC 1.1.1.22). Catalysed by UDPglucose 6-dehydrogenase: G3M56_003240.
3-Amino-2-oxopropyl phosphate => Pyridoxine phosphate. 3-Amino-2-oxopropyl phosphate + 1-Deoxy-D-xylulose 5-phosphate <=> Pyridoxine phosphate + Orthophosphate + 2 H2O (R05838, EC 2.6.99.2). Catalysed by pyridoxine 5-phosphate synthase: G3M56_008100.
Pyridoxine phosphate => Pyridoxal phosphate. Pyridoxine phosphate + Oxygen <=> Hydrogen peroxide + Pyridoxal phosphate (R00278, EC 1.4.3.5). Catalysed by pyridoxamine 5'-phosphate oxidase: pdxH (G3M56_011290).
Thiamin monophosphate => Thiamine. Thiamin monophosphate + H2O <=> Thiamine + Orthophosphate (R02135, EC 3.1.3.1). Catalysed by alkaline phosphatase: G3M56_007590.
(2R)-O-Phospho-3-sulfolactate => (2R)-3-Sulfolactate. (2R)-O-Phospho-3-sulfolactate + H2O <=> (2R)-3-Sulfolactate + Orthophosphate (R05789, EC 3.1.3.71). Catalysed by 2-phosphosulfolactate phosphatase: G3M56_004500.
3-Aminopropanal => beta-Alanine. 3-Aminopropanal + NAD+ + H2O <=> beta-Alanine + NADH + H+ (R00904, EC 1.2.1.3). Catalysed by aldehyde dehydrogenase (NAD+): G3M56_005560.
8-Amino-7-(carboxyamino)nonanoate => Dethiobiotin. 8-Amino-7-(carboxyamino)nonanoate + ATP <=> Dethiobiotin + ADP + Orthophosphate (R12934, EC 6.3.3.3). Catalysed by dethiobiotin synthetase: bioD.
7,8-Dihydroneopterin 3'-triphosphate => 7,8-Dihydroneopterin. 7,8-Dihydroneopterin 3'-triphosphate + 3 H2O <=> 7,8-Dihydroneopterin + 3 Orthophosphate (R04620, EC 3.1.3.1). Catalysed by alkaline phosphatase: G3M56_007590.
Chorismate => 4-Amino-4-deoxychorismate. Chorismate + L-Glutamine <=> 4-Amino-4-deoxychorismate + L-Glutamate (R01716, EC 2.6.1.85). Catalysed by para-aminobenzoate synthetase component I: G3M56_003460.
Heme => Heme O. Heme + H2O + trans,trans-Farnesyl diphosphate <=> Heme O + Diphosphate (R07411, EC 2.5.1.141). Catalysed by heme o synthase: cyoE (G3M56_012985).
Heme O => Heme A. Heme O + H2O + 2 Acceptor <=> Heme A + 2 Reduced acceptor (R07412, EC 1.17.99.9). Catalysed by heme a synthase: G3M56_012990.
GTP => 7,8-Dihydroneopterin 3'-triphosphate. GTP + H2O <=> 7,8-Dihydroneopterin 3'-triphosphate + Formate (R00424, EC 3.5.4.16). Catalysed by GTP cyclohydrolase IB: G3M56_012385.
7,8-Dihydroneopterin 3'-triphosphate => 6-Pyruvoyltetrahydropterin. 7,8-Dihydroneopterin 3'-triphosphate <=> 6-Pyruvoyltetrahydropterin + Triphosphate (R04286, EC 4.2.3.12). Catalysed by 6-pyruvoyltetrahydropterin/6-carboxytetrahydropterin synthase: G3M56_003720.
4-Methyl-5-(2-phosphooxyethyl)thiazole + 4-Amino-5-hydroxymethyl-2-methylpyrimidine diphosphate => Thiamin monophosphate. 4-Amino-5-hydroxymethyl-2-methylpyrimidine diphosphate + 4-Methyl-5-(2-phosphooxyethyl)thiazole <=> Diphosphate + Thiamin monophosphate (R03223, EC 2.5.1.3). Catalysed by thiamine-phosphate pyrophosphorylase: thiE.
NAD+ => NADP+. ATP + NAD+ <=> ADP + NADP+ (R00104, EC 2.7.1.23). Catalysed by NAD+ kinase: G3M56_013500.
Dihydrofolate <=> Folate. Dihydrofolate + NAD+ <=> Folate + NADH + H+ (R02235, EC 1.5.1.3). Catalysed by dihydrofolate reductase: G3M56_008635.
Folate => Tetrahydrofolate. Tetrahydrofolate + 2 NAD+ <=> Folate + 2 NADH + 2 H+ (R00937, EC 1.5.1.3). Catalysed by dihydrofolate reductase: G3M56_008635.
Tetrahydrofolate <=> THF-L-glutamate. ATP + Tetrahydrofolate + L-Glutamate <=> ADP + Orthophosphate + THF-L-glutamate (R00942, EC 6.3.2.17). Catalysed by dihydrofolate synthase / folylpolyglutamate synthase: G3M56_003975.
Folate => Tetrahydrofolate. Tetrahydrofolate + 2 NADP+ <=> Folate + 2 NADPH + 2 H+ (R00940, EC 1.5.1.3). Catalysed by dihydrofolate reductase: G3M56_008635.
Dihydrofolate <=> Folate. Dihydrofolate + NADP+ <=> Folate + NADPH + H+ (R02236, EC 1.5.1.3). Catalysed by dihydrofolate reductase: G3M56_008635.
UDP-glucuronate <=> UDP-D-galacturonate (R01385, EC 5.1.3.6). Catalysed by UDP-glucuronate 4-epimerase: G3M56_013795.
4-Amino-5-hydroxymethyl-2-methylpyrimidine => 4-Amino-2-methyl-5-(phosphooxymethyl)pyrimidine. ATP + 4-Amino-5-hydroxymethyl-2-methylpyrimidine <=> ADP + 4-Amino-2-methyl-5-(phosphooxymethyl)pyrimidine (R03471, EC 2.7.1.49). Catalysed by hydroxymethylpyrimidine/phosphomethylpyrimidine kinase: thiD.
Enzyme N6-(dihydrolipoyl)lysine <=> Enzyme N6-(lipoyl)lysine. Enzyme N6-(dihydrolipoyl)lysine + NAD+ <=> Enzyme N6-(lipoyl)lysine + NADH + H+ (R07618, EC 1.8.1.4). Catalysed by dihydrolipoyl dehydrogenase: lpdA (G3M56_001875).
L-Methionine => S-Adenosyl-L-methionine. Orthophosphate + Diphosphate + S-Adenosyl-L-methionine <=> ATP + L-Methionine + H2O (R00177, EC 2.5.1.6). Catalysed by S-adenosylmethionine synthetase: G3M56_004730.
Cob(I)alamin => Cobamide coenzyme. ATP + Cob(I)alamin <=> Triphosphate + Cobamide coenzyme (R01492, EC 2.5.1.17). Catalysed by cob(I)alamin adenosyltransferase: G3M56_001590.
L-Cysteine => [Enzyme]-S-sulfanylcysteine. [Enzyme]-cysteine + L-Cysteine <=> [Enzyme]-S-sulfanylcysteine + L-Alanine (R07460, EC 2.8.1.7). Catalysed by cysteine desulfurase: G3M56_013820.
7,8-Dihydrobiopterin => Tetrahydrobiopterin. Tetrahydrobiopterin + NADP+ <=> 7,8-Dihydrobiopterin + NADPH + H+ (R11765, EC 1.5.1.3). Catalysed by dihydrofolate reductase: G3M56_008635.
THF-polyglutamate <=> THF-polyglutamate. ATP + THF-polyglutamate(n) + L-Glutamate <=> ADP + Orthophosphate + THF-polyglutamate(n+1) (R04241, EC 6.3.2.17). Catalysed by dihydrofolate synthase / folylpolyglutamate synthase: G3M56_003975.

Other genes on the map:
folK (G3M56_009065): 2-amino-4-hydroxy-6-hydroxymethyldihydropteridine diphosphokinase [K00950; EC 2.7.6.3]

Modules complete in this genome:
Adenine ribonucleotide biosynthesis, IMP => ADP,ATP (M00049)
Pyrimidine ribonucleotide biosynthesis, UMP => UDP/UTP,CDP/CTP (M00052)
C1-unit interconversion, prokaryotes (M00140)
NAD biosynthesis, aspartate => quinolinate => NAD (M00115)
Coenzyme A biosynthesis, pantothenate => CoA (M00120)
Lipoic acid biosynthesis, plants and bacteria, octanoyl-ACP => dihydrolipoyl-E2/H (M00881)
